AGORA2 Streptococcus agalactiae BSU442: genome-scale metabolic model of Streptococcus agalactiae BSU442 (version 2.01)
AGORA2 reconstructs the metabolism of human-associated microbes: drafts from KBase/ModelSEED refined with the DEMETER pipeline (Heinken et al. 2023, PMID 36658342).

The model has 2192 reactions, 1972 metabolites and 882 genes. Metabolites by compartment: cytosol 1511, extracellular space 461.

Subsystems (reactions, genes):
- Exchange/demand reaction: 475, 121
- Transport, extracellular: 467, 131
- Drug metabolism: 171, 2
- Glycerophospholipid metabolism: 134, 43
- Fatty acid synthesis: 120, 9
- Nucleotide interconversion: 71, 50
- Cell wall biosynthesis: 60, 33
- Glycolysis/gluconeogenesis: 32, 43
- Folate metabolism: 29, 29
- Xenobiotics metabolism: 27, 22
- Methionine and cysteine metabolism: 24, 30
- Pyruvate metabolism: 22, 36
- Pyrimidine synthesis: 22, 20
- Pentose and glucuronate interconversions: 20, 25
- Arginine and proline metabolism: 19, 25
- Pentose phosphate pathway: 19, 28
- Starch and sucrose metabolism: 19, 12
- Ubiquinone and other terpenoid-quinone biosynthesis: 18, 1
- Aminosugar metabolism: 18, 25
- Peptide metabolism: 18, 3
- Glycine, serine, alanine, and threonine metabolism: 17, 18
- Fructose and mannose metabolism: 16, 24
- Flavonoid, isoflavonoid, and polyphenol metabolism: 16, 12
- Purine catabolism: 14, 16
- Reactions with no subsystem: 14, 18
- NAD metabolism: 14, 17
- Vitamin B2 metabolism: 13, 15
- Pyrimidine catabolism: 12, 12
- Valine, leucine, and isoleucine metabolism: 12, 6
- Histidine metabolism: 12, 5
- Fatty acid oxidation: 11, 11
- Purine synthesis: 11, 11
- Phenylalanine metabolism: 11, 16
- CoA synthesis: 10, 11
- Vitamin B12 metabolism: 10, 0
- Thiamine metabolism: 10, 17
- Propanoate metabolism: 9, 17
- Terpenoid backbone biosynthesis: 9, 7
- Galactose metabolism: 9, 11
- Alanine and aspartate metabolism: 8, 8
- Miscellaneous: 8, 11
- Vitamin B6 metabolism: 7, 7
- Heme synthesis: 7, 1
- Squalene and cholesterol synthesis: 7, 14
- Tryptophan metabolism: 6, 6
- Glutamate metabolism: 6, 6
- Inositol phosphate metabolism: 6, 5
- Beta-alanine metabolism: 5, 10
- Lysine metabolism: 5, 4
- Butanoate metabolism: 5, 10
- Sulfur metabolism: 5, 10
- Glutathione metabolism: 5, 7
- Glyoxylate and dicarboxylate metabolism: 5, 5
- Urea cycle: 5, 5
- Nucleotide salvage pathway: 4, 8
- Nucleotide sugar metabolism: 4, 9
- Bile acid metabolism: 4, 7
- Tetrahydrobiopterin metabolism: 4, 4
- Cholesterol metabolism: 4, 3
- O-glycan degradation: 4, 1
- Vitamin A metabolism: 4, 6
- Tyrosine metabolism: 3, 7
- Ascorbate and aldarate metabolism: 3, 5
- Geraniol degradation: 3, 5
- Fatty acid biosynthesis: 3, 1
- Benzoate degradation: 2, 3
- Zeatin biosynthesis: 2, 2
- Toluene degradation: 2, 2
- Aminobenzoate degradation: 2, 2
- Plant polysaccharide degradation: 2, 2
- N-glycan degradation: 2, 1
- Biotin metabolism: 2, 5
- Atrazine degradation: 2, 4
- C5-branched dibasic acid metabolism: 2, 4
- tRNA Charging: 2, 1
- Lipopolysaccharide biosynthesis: 2, 3
- Histone phosphorylation: 2, 4
- Limonene and pinene degradation: 2, 2
- Unassigned: 2, 6
- Selenoamino acid metabolism: 2, 4
- ROS detoxification: 2, 2
- Taurine and hypotaurine metabolism: 2, 4
- Others: 2, 5
- Carbon fixation pathways in prokaryotes: 1, 1
- Steroid metabolism: 1, 1
- Sphingolipid metabolism: 1, 2
- Biosynthesis of siderophore group nonribosomal peptides: 1, 3
- Primary amine metabolism: 1, 3
- Citric acid cycle: 1, 2
- Cyanoamino acid metabolism: 1, 2
- Oxidative phosphorylation: 1, 2
- Lipoate metabolism: 1, 2
- CoA catabolism: 1, 1
- Bile acid synthesis: 1, 3